Drug metabolism in Staphylococcus aureus subsp aureus 21262
Subsystem of AGORA2 Staphylococcus aureus subsp aureus 21262, a genome-scale metabolic model of Staphylococcus aureus subsp aureus 21262, version 2.01. It holds 4 reactions and 3 genes.

1. 5-aminosalicylic acid acetylation
   5-Aminosalicylic Acid (Mesalamine) [extracellular space] + Acetyl-CoA [cytosol] -> N-Acetyl-5-Aminosalicylic Acid [extracellular space] + CoA [cytosol]
   Genes: 904745.3.470_49.peg

2. Glycerone Phosphate Phosphohydrolase (Fostamatinib)
   O2 [extracellular space] + R788 (Fostamatinib) [extracellular space] -> CO2 [extracellular space] + H+ [cytosol] + phosphate [cytosol] + R406 [extracellular space]
   Genes: 904745.3.1768.peg

3. Cytidine Deaminase (Gemcitabine)
   Gemcitabine + H2O + H+ -> 2,2-Difluorodeoxyuridine + Ammonium  (cytosol)
   Genes: 904745.3.1238.peg

4. 5-aminosalicylic acid acetylation
   Acetyl-CoA [cytosol] + Isoniazid [extracellular space] <-> N-Acetylisoniazid [extracellular space] + CoA [cytosol]
   Genes: 904745.3.470_49.peg